Tepidimicrobiaceae_MAG_08_testmultiplegenomes (TheMEMOLab/SalmonMicrobialGenomeAtlas_SMGA): Fatty acid synthesis
Organism: an organism or community that the file does not name
45 reactions and 6 genes.

1. 10-methyl-3-hydroxy-dodecanoyl-ACP hydro-lyase (3HAD10M12)
   10-methyl-3-hydroxy-dodecanoyl-ACP -> 10-methyl-trans-dodec-2-enoyl-ACP + H2O  (cytosol)
   Genes: Tepidimicrobiaceae_MAG_08__testmultiplegenomes.RAST.CDS.1956

2. 11-methyl-3-hydroxy-dodecanoyl-ACP hydro-lyase (3HAD11M12)
   11-methyl-3-hydroxy-dodecanoyl-ACP -> 11-methyl-trans-dodec-2-enoyl-ACP + H2O  (cytosol)
   Genes: Tepidimicrobiaceae_MAG_08__testmultiplegenomes.RAST.CDS.1956

3. 3-hydroxyacyl-[acyl-carrier-protein] dehydratase (n-C12:1) (3HAD121), EC 4.2.1.61
   (R)-3-hydroxy-cis-dodec-5-enoyl-[acyl-carrier protein] -> H2O + trans-3-cis-5-dodecenoyl-[acyl-carrier protein]  (cytosol)
   Genes: Tepidimicrobiaceae_MAG_08__testmultiplegenomes.RAST.CDS.1956

4. 3-hydroxyacyl-[acyl-carrier-protein] dehydratase (n-C14:1) (3HAD141), EC 4.2.1.61
   (R)-3-hydroxy-cis-myristol-7-eoyl-[acyl-carrier protein] -> H2O + trans-3-cis-7-myristoleoyl-[acyl-carrier protein]  (cytosol)
   Genes: Tepidimicrobiaceae_MAG_08__testmultiplegenomes.RAST.CDS.1956

5. 14-methyl-3-hydroxy-hexa-decanoyl-ACP hydro-lyase (3HAD14M16)
   14-methyl-3-hydroxy-hexa-decanoyl-ACP -> 14-methyl-trans-hexa-dec-2-enoyl-ACP + H2O  (cytosol)
   Genes: Tepidimicrobiaceae_MAG_08__testmultiplegenomes.RAST.CDS.1956

6. 15-methyl-3-hydroxy-hexa-decanoyl-ACP hydro-lyase (3HAD15M16)
   15-methyl-3-hydroxy-hexa-decanoyl-ACP -> 15-methyl-trans-hexa-dec-2-enoyl-ACP + H2O  (cytosol)
   Genes: Tepidimicrobiaceae_MAG_08__testmultiplegenomes.RAST.CDS.1956

7. 4-methyl-3-hydroxy-hexanoyl-ACP hydro-lyase (3HAD4M6)
   4-methyl-3-hydroxy-hexanoyl-ACP -> 4-methyl-trans-hex-2-enoyl-ACP + H2O  (cytosol)
   Genes: Tepidimicrobiaceae_MAG_08__testmultiplegenomes.RAST.CDS.1956

8. 5-methyl-3-hydroxy-hexanoyl-ACP hydro-lyase (3HAD5M6)
   5-methyl-3-hydroxy-hexanoyl-ACP -> 5-methyl-trans-hex-2-enoyl-ACP + H2O  (cytosol)
   Genes: Tepidimicrobiaceae_MAG_08__testmultiplegenomes.RAST.CDS.1956

9. 7-methyl-3-hydroxy-octanoyl-ACP hydro-lyase (3HAD7M8)
   7-methyl-3-hydroxy-octanoyl-ACP -> 7-methyl-trans-oct-2-enoyl-ACP + H2O  (cytosol)
   Genes: Tepidimicrobiaceae_MAG_08__testmultiplegenomes.RAST.CDS.1956

10. beta-ketoacyl-ACP synthase (KAS14), EC 2.3.1.-, 2.3.1.179, 2.3.1.180
   Acetyl-ACP + H+ + Malonyl-[acyl-carrier protein] -> acyl carrier protein + Acetoacetyl-ACP + CO2  (cytosol)
   Genes: Tepidimicrobiaceae_MAG_08__testmultiplegenomes.RAST.CDS.1962

11. acyl-[acyl-carrier-protein] synthetase  (n-C14:1) (AACPS2), EC 6.2.1.20
   acyl carrier protein + ATP + tetradecenoate (n-C14:1) -> AMP + Diphosphate + cis-tetradec-7-enoyl-[acyl-carrier protein] (n-C14:1)  (cytosol)
   Genes: Tepidimicrobiaceae_MAG_08__testmultiplegenomes.RAST.CDS.1961 or Tepidimicrobiaceae_MAG_08__testmultiplegenomes.RAST.CDS.1323

12. acyl-[acyl-carrier-protein] synthetase  (n-C16:1) (AACPS4)
   acyl carrier protein + ATP + Hexadecenoate (n-C16:1) -> AMP + cis-hexadec-9-enoyl-[acyl-carrier protein] (n-C16:1) + Diphosphate  (cytosol)
   Genes: Tepidimicrobiaceae_MAG_08__testmultiplegenomes.RAST.CDS.1961 or Tepidimicrobiaceae_MAG_08__testmultiplegenomes.RAST.CDS.1323

13. acyl-[acyl-carrier-protein] synthetase  (n-C12:0) (AACPS7), EC 6.2.1.
   acyl carrier protein + ATP + laurate -> AMP + Dodecanoyl-ACP (n-C12:0ACP) + Diphosphate  (cytosol)
   Genes: Tepidimicrobiaceae_MAG_08__testmultiplegenomes.RAST.CDS.1323 or Tepidimicrobiaceae_MAG_08__testmultiplegenomes.RAST.CDS.1961

14. 3-oxoacyl-[acyl-carrier-protein] synthase (n-C14:0) (3OAS140), EC 2.3.1.86
   Dodecanoyl-ACP (n-C12:0ACP) + H+ + Malonyl-[acyl-carrier protein] -> 3-Oxotetradecanoyl-[acyl-carrier protein] + acyl carrier protein + CO2  (cytosol)
   Genes: Tepidimicrobiaceae_MAG_08__testmultiplegenomes.RAST.CDS.1962

15. 3-oxoacyl-[acyl-carrier-protein] reductase (n-C14:0) (3OAR140), EC 1.1.1.100, 2.3.1.-, 2.3.1.85
   3-Oxotetradecanoyl-[acyl-carrier protein] + H+ + NADPH <-> (R)-3-Hydroxytetradecanoyl-[acyl-carrier protein] + NADP+  (cytosol)
   Genes: Tepidimicrobiaceae_MAG_08__testmultiplegenomes.RAST.CDS.1960

16. 3-hydroxyacyl-[acyl-carrier-protein] dehydratase (n-C14:0) (3HAD140), EC 2.3.1.-, 2.3.1.85, 2.3.1.86
   (R)-3-Hydroxytetradecanoyl-[acyl-carrier protein] -> H2O + trans-Tetradec-2-enoyl-[acyl-carrier protein]  (cytosol)

17. enoyl-[acyl-carrier-protein] reductase (NADH) (n-C14:0) (EAR140x), EC 2.3.1.-
   H+ + NADH + trans-Tetradec-2-enoyl-[acyl-carrier protein] -> Myristoyl-ACP (n-C14:0ACP) + NAD+  (cytosol)
   Genes: Tepidimicrobiaceae_MAG_08__testmultiplegenomes.RAST.CDS.1958

18. 3-oxoacyl-[acyl-carrier-protein] synthase (n-C16:0) (3OAS160), EC 2.3.1.86
   H+ + Malonyl-[acyl-carrier protein] + Myristoyl-ACP (n-C14:0ACP) -> 3-Oxohexadecanoyl-[acyl-carrier protein] + acyl carrier protein + CO2  (cytosol)
   Genes: Tepidimicrobiaceae_MAG_08__testmultiplegenomes.RAST.CDS.1962

19. 3-oxoacyl-[acyl-carrier-protein] reductase (n-C16:0) (3OAR160), EC 1.1.1.100, 2.3.1.-, 2.3.1.85
   3-Oxohexadecanoyl-[acyl-carrier protein] + H+ + NADPH <-> R-3-hydroxypalmitoyl-[acyl-carrier protein] + NADP+  (cytosol)
   Genes: Tepidimicrobiaceae_MAG_08__testmultiplegenomes.RAST.CDS.1960

20. 3-hydroxyacyl-[acyl-carrier-protein] dehydratase (n-C16:0) (3HAD160), EC 2.3.1.-, 2.3.1.85, 2.3.1.86
   R-3-hydroxypalmitoyl-[acyl-carrier protein] -> H2O + trans-Hexadec-2-enoyl-[acyl-carrier protein]  (cytosol)
   Genes: Tepidimicrobiaceae_MAG_08__testmultiplegenomes.RAST.CDS.1956

21. enoyl-[acyl-carrier-protein] reductase (NADH) (n-C16:0) (EAR160x), EC 1.3.1.9
   H+ + NADH + trans-Hexadec-2-enoyl-[acyl-carrier protein] -> NAD+ + Palmitoyl-ACP (n-C16:0ACP)  (cytosol)
   Genes: Tepidimicrobiaceae_MAG_08__testmultiplegenomes.RAST.CDS.1958

22. 3-oxoacyl-[acyl-carrier-protein] synthase (n-C18:0) (3OAS180), EC 2.3.1.41
   H+ + Malonyl-[acyl-carrier protein] + Palmitoyl-ACP (n-C16:0ACP) -> 3-Oxooctadecanoyl-[acyl-carrier protein] + acyl carrier protein + CO2  (cytosol)
   Genes: Tepidimicrobiaceae_MAG_08__testmultiplegenomes.RAST.CDS.1962

23. 3-oxoacyl-[acyl-carrier-protein] reductase (n-C18:0) (3OAR180), EC 1.1.1.100
   3-Oxooctadecanoyl-[acyl-carrier protein] + H+ + NADPH <-> (R)-3-Hydroxyoctadecanoyl-[acyl-carrier protein] + NADP+  (cytosol)
   Genes: Tepidimicrobiaceae_MAG_08__testmultiplegenomes.RAST.CDS.1960

24. 3-hydroxyacyl-[acyl-carrier-protein] dehydratase (n-C18:0) (3HAD180), EC 2.3.1.-, 4.2.1.-, 4.2.1.61
   (R)-3-Hydroxyoctadecanoyl-[acyl-carrier protein] -> H2O + trans-octadec-2-enoyl-[acyl-carrier protein]  (cytosol)
   Genes: Tepidimicrobiaceae_MAG_08__testmultiplegenomes.RAST.CDS.1956

25. enoyl-[acyl-carrier-protein] reductase (NADH) (n-C18:0) (EAR180x), EC 1.3.1.9
   H+ + NADH + trans-octadec-2-enoyl-[acyl-carrier protein] -> NAD+ + Octadecanoyl-ACP (n-C18:0ACP)  (cytosol)
   Genes: Tepidimicrobiaceae_MAG_08__testmultiplegenomes.RAST.CDS.1958

26. acyl-[acyl-carrier-protein] synthetase  (n-C10:0) (AACPS8), EC 6.2.1.20
   acyl carrier protein + ATP + Decanoate (n-C10:0) -> AMP + Decanoyl-ACP (n-C10:0ACP) + Diphosphate  (cytosol)
   Genes: Tepidimicrobiaceae_MAG_08__testmultiplegenomes.RAST.CDS.1323 or Tepidimicrobiaceae_MAG_08__testmultiplegenomes.RAST.CDS.1961

27. 3-oxoacyl-[acyl-carrier-protein] synthase (n-C12:0) (3OAS120), EC 2.3.1.86
   Decanoyl-ACP (n-C10:0ACP) + H+ + Malonyl-[acyl-carrier protein] -> 3-Oxododecanoyl-[acyl-carrier protein] + acyl carrier protein + CO2  (cytosol)
   Genes: Tepidimicrobiaceae_MAG_08__testmultiplegenomes.RAST.CDS.1962

28. 3-oxoacyl-[acyl-carrier-protein] reductase (n-C12:0) (3OAR120), EC 1.1.1.100, 2.3.1.-, 2.3.1.85
   3-Oxododecanoyl-[acyl-carrier protein] + H+ + NADPH <-> (R)-3-Hydroxydodecanoyl-[acyl-carrier protein] + NADP+  (cytosol)
   Genes: Tepidimicrobiaceae_MAG_08__testmultiplegenomes.RAST.CDS.1960

29. 3-hydroxyacyl-[acyl-carrier-protein] dehydratase (n-C12:0) (3HAD120), EC 2.3.1.-, 2.3.1.85, 2.3.1.86
   (R)-3-Hydroxydodecanoyl-[acyl-carrier protein] -> H2O + trans-Dodec-2-enoyl-[acyl-carrier protein]  (cytosol)
   Genes: Tepidimicrobiaceae_MAG_08__testmultiplegenomes.RAST.CDS.1956

30. enoyl-[acyl-carrier-protein] reductase (NADH) (n-C12:0) (EAR120x), EC 2.3.1.-
   H+ + NADH + trans-Dodec-2-enoyl-[acyl-carrier protein] -> Dodecanoyl-ACP (n-C12:0ACP) + NAD+  (cytosol)
   Genes: Tepidimicrobiaceae_MAG_08__testmultiplegenomes.RAST.CDS.1958

31. 3-oxoacyl-[acyl-carrier-protein] reductase (n-C4:0) (3OAR40), EC 1.1.1.100
   Acetoacetyl-ACP + H+ + NADPH <-> (3R)-3-Hydroxyacyl-[acyl-carrier protein] + NADP+  (cytosol)
   Genes: Tepidimicrobiaceae_MAG_08__testmultiplegenomes.RAST.CDS.1960

32. 3-hydroxyacyl-[acyl-carrier-protein] dehydratase (n-C4:0) (3HAD40), EC 4.2.1.58
   (3R)-3-Hydroxyacyl-[acyl-carrier protein] -> But-2-enoyl-[acyl-carrier protein] + H2O  (cytosol)
   Genes: Tepidimicrobiaceae_MAG_08__testmultiplegenomes.RAST.CDS.1956

33. enoyl-[acyl-carrier-protein] reductase (NADH) (n-C4:0) (EAR40x), EC 2.3.1.-
   But-2-enoyl-[acyl-carrier protein] + H+ + NADH -> Butyryl-ACP (n-C4:0ACP) + NAD+  (cytosol)
   Genes: Tepidimicrobiaceae_MAG_08__testmultiplegenomes.RAST.CDS.1958

34. 3-oxoacyl-[acyl-carrier-protein] synthase (n-C6:0) (3OAS60), EC 2.3.1.86
   Butyryl-ACP (n-C4:0ACP) + H+ + Malonyl-[acyl-carrier protein] -> 3-Oxohexanoyl-[acyl-carrier protein] + acyl carrier protein + CO2  (cytosol)
   Genes: Tepidimicrobiaceae_MAG_08__testmultiplegenomes.RAST.CDS.1962

35. 3-oxoacyl-[acyl-carrier-protein] reductase (n-C6:0) (3OAR60), EC 1.1.1.100, 2.3.1.-, 2.3.1.85
   3-Oxohexanoyl-[acyl-carrier protein] + H+ + NADPH <-> (R)-3-Hydroxyhexanoyl-[acyl-carrier protein] + NADP+  (cytosol)
   Genes: Tepidimicrobiaceae_MAG_08__testmultiplegenomes.RAST.CDS.1960

36. 3-hydroxyacyl-[acyl-carrier-protein] dehydratase (n-C6:0) (3HAD60), EC 2.3.1.-, 2.3.1.85, 2.3.1.86
   (R)-3-Hydroxyhexanoyl-[acyl-carrier protein] -> H2O + trans-Hex-2-enoyl-[acyl-carrier protein]  (cytosol)
   Genes: Tepidimicrobiaceae_MAG_08__testmultiplegenomes.RAST.CDS.1956

37. enoyl-[acyl-carrier-protein] reductase (NADH) (n-C6:0) (EAR60x), EC 2.3.1.-
   H+ + NADH + trans-Hex-2-enoyl-[acyl-carrier protein] -> Hexanoyl-ACP (n-C6:0ACP) + NAD+  (cytosol)
   Genes: Tepidimicrobiaceae_MAG_08__testmultiplegenomes.RAST.CDS.1958

38. 3-oxoacyl-[acyl-carrier-protein] synthase (n-C8:0) (3OAS80), EC 2.3.1.86
   H+ + Hexanoyl-ACP (n-C6:0ACP) + Malonyl-[acyl-carrier protein] -> 3-Oxooctanoyl-[acyl-carrier protein] + acyl carrier protein + CO2  (cytosol)
   Genes: Tepidimicrobiaceae_MAG_08__testmultiplegenomes.RAST.CDS.1962

39. 3-oxoacyl-[acyl-carrier-protein] reductase (n-C8:0) (3OAR80), EC 1.1.1.100, 2.3.1.-, 2.3.1.85
   3-Oxooctanoyl-[acyl-carrier protein] + H+ + NADPH <-> (R)-3-Hydroxyoctanoyl-[acyl-carrier protein] + NADP+  (cytosol)
   Genes: Tepidimicrobiaceae_MAG_08__testmultiplegenomes.RAST.CDS.1960

40. 3-hydroxyacyl-[acyl-carrier-protein] dehydratase (n-C8:0) (3HAD80), EC 2.3.1.-, 2.3.1.85, 2.3.1.86
   (R)-3-Hydroxyoctanoyl-[acyl-carrier protein] -> H2O + trans-Oct-2-enoyl-[acyl-carrier protein]  (cytosol)
   Genes: Tepidimicrobiaceae_MAG_08__testmultiplegenomes.RAST.CDS.1956

41. enoyl-[acyl-carrier-protein] reductase (NADH) (n-C8:0) (EAR80x), EC 2.3.1.-
   H+ + NADH + trans-Oct-2-enoyl-[acyl-carrier protein] -> NAD+ + Octanoyl-ACP (n-C8:0ACP)  (cytosol)
   Genes: Tepidimicrobiaceae_MAG_08__testmultiplegenomes.RAST.CDS.1958

42. 3-oxoacyl-[acyl-carrier-protein] synthase (n-C10:0) (3OAS100), EC 2.3.1.86
   H+ + Malonyl-[acyl-carrier protein] + Octanoyl-ACP (n-C8:0ACP) -> 3-Oxodecanoyl-[acyl-carrier protein] + acyl carrier protein + CO2  (cytosol)
   Genes: Tepidimicrobiaceae_MAG_08__testmultiplegenomes.RAST.CDS.1962

43. 3-oxoacyl-[acyl-carrier-protein] reductase (n-C10:0) (3OAR100), EC 1.1.1.100, 2.3.1.-, 2.3.1.85
   3-Oxodecanoyl-[acyl-carrier protein] + H+ + NADPH <-> (R)-3-Hydroxydecanoyl-[acyl-carrier protein] + NADP+  (cytosol)
   Genes: Tepidimicrobiaceae_MAG_08__testmultiplegenomes.RAST.CDS.1960

44. 3-hydroxyacyl-[acyl-carrier-protein] dehydratase (n-C10:0) (3HAD100), EC 2.3.1.-, 2.3.1.85, 2.3.1.86
   (R)-3-Hydroxydecanoyl-[acyl-carrier protein] -> H2O + trans-Dec-2-enoyl-[acyl-carrier protein]  (cytosol)

45. enoyl-[acyl-carrier-protein] reductase (NADH) (n-C10:0) (EAR100x), EC 2.3.1.-
   H+ + NADH + trans-Dec-2-enoyl-[acyl-carrier protein] -> Decanoyl-ACP (n-C10:0ACP) + NAD+  (cytosol)
   Genes: Tepidimicrobiaceae_MAG_08__testmultiplegenomes.RAST.CDS.1958